C_beijerinckii_13821 (DriesClose/Validation-PaRMMoSaHN): suberin monomers biosynthesis
Organism: an organism or community that the file does not name
50 reactions and 2 genes.

- ATP + CoA + Butyrate → PPi + H+ + AMP + Butyryl-CoA in the cytosol. Butanoate:CoA ligase (AMP-forming) (EC 6.2.1.3), encoded by EGBHEG_01720. KEGG R01176; MetaNetX MNXR106852.
- S-Adenosyl-L-methionine + Caffeoyl-CoA ⇌ H+ + S-Adenosyl-homocysteine + Feruloyl-CoA in the cytosol. S-Adenosyl-L-methionine:caffeoyl-CoA 3-O-methyltransferase (EC 2.1.1.104), encoded by EGBHEG_19225. KEGG R01942; MetaNetX MNXR107243.
- S-Adenosyl-L-methionine + 5-Hydroxyferuloyl-CoA ⇌ 2 H+ + S-Adenosyl-homocysteine + Sinapoyl-CoA in the cytosol. S-adenosyl-L-methionine:caffeoyl-CoA 3-O-methyltransferase (EC 2.1.1.104), encoded by EGBHEG_19225. KEGG R06578; MetaNetX MNXR110365.
- ATP + CoA + Ferulate → PPi + H+ + AMP + Feruloyl-CoA in the cytosol. Ferulate:CoA ligase (AMP-forming) (EC 6.2.1.34), encoded by EGBHEG_01720. KEGG R02194; MetaNetX MNXR99582.
- ATP + CoA + fa1 → PPi + AMP + fa1coa in the cytosol. FACOAL140(ISO) (EC 6.2.1.3), encoded by EGBHEG_01720.
- ATP + CoA + fa4 → PPi + AMP + fa4coa in the cytosol. FACOAL150(anteiso) (EC 6.2.1.3), encoded by EGBHEG_01720.
- ATP + CoA + fa3 → PPi + AMP + fa3coa in the cytosol. FACOAL150(ISO) (EC 6.2.1.3), encoded by EGBHEG_01720.
- ATP + CoA + fa6 → PPi + AMP + fa6coa in the cytosol. FACOAL160(ISO) (EC 6.2.1.3), encoded by EGBHEG_01720.
- ATP + CoA + fa12 → PPi + AMP + fa12coa in the cytosol. FACOAL170(anteiso) (EC 6.2.1.3), encoded by EGBHEG_01720.
- ATP + CoA + fa11 → PPi + AMP + fa11coa in the cytosol. FACOAL170(ISO) (EC 6.2.1.3), encoded by EGBHEG_01720.
- ATP [cytosol] + CoA [cytosol] + H+ [extracellular space] + Decanoate [extracellular space] → PPi [cytosol] + 2 H+ [cytosol] + AMP [cytosol] + Decanoyl-CoA [cytosol]. fatty-acid-CoA ligase (decanoate transport via vectoral Co-A coupling) (EC 6.2.1.3), encoded by EGBHEG_01720.
- H2O + Decanoyl-CoA → H+ + CoA + Decanoate in the cytosol. decanoyl-CoA hydrolase (EC 3.1.2.2), no gene assigned. MetaNetX MNXR122908.
- ATP + CoA + Decanoate → PPi + H+ + AMP + Decanoyl-CoA in the cytosol. fatty-acid--CoA ligase (decanoate), peroxisomal (EC 6.2.1.3), encoded by EGBHEG_01720. MetaNetX MNXR118203.
- ATP [cytosol] + CoA [cytosol] + H+ [extracellular space] + ddca [extracellular space] → PPi [cytosol] + 2 H+ [cytosol] + AMP [cytosol] + Lauroyl-CoA [cytosol]. fatty-acid-CoA ligase (dodecanoate transport via vectoral Co-A coupling) (EC 6.2.1.3), encoded by EGBHEG_01720.
- H2O + Lauroyl-CoA → H+ + CoA + ddca in the cytosol. lauroyl-CoA hydrolase (EC 3.1.2.2), no gene assigned. MetaNetX MNXR122907.
- ATP + CoA + ddca → PPi + H+ + AMP + Lauroyl-CoA in the cytosol. acyl-coenzyme A ligase (EC 6.2.1.3), encoded by EGBHEG_01720. MetaNetX MNXR120051.
- ATP [cytosol] + CoA [cytosol] + H+ [extracellular space] + Myristic acid [extracellular space] → PPi [cytosol] + 2 H+ [cytosol] + AMP [cytosol] + Myristoyl-CoA [cytosol]. fatty-acid-CoA ligase (tetradecanoate transport via vectoral Co-A coupling) (EC 6.2.1.3), encoded by EGBHEG_01720.
- H2O + Myristoyl-CoA → H+ + CoA + Myristic acid in the cytosol. myristoyl-CoA hydrolase (EC 3.1.2.2), no gene assigned. MetaNetX MNXR122906.
- ATP + CoA + Myristic acid → PPi + H+ + AMP + Myristoyl-CoA in the cytosol. acyl-coenzyme A ligase (EC 6.2.1.3), encoded by EGBHEG_01720.
- ATP [cytosol] + CoA [cytosol] + H+ [extracellular space] + tetradecenoate [extracellular space] → PPi [cytosol] + H+ [cytosol] + AMP [cytosol] + Tetradecenoyl-CoA [cytosol]. fatty-acid-CoA ligase (tetradecenoate transport via vectoral Co-A coupling) (EC 6.2.1.3), encoded by EGBHEG_01720.
- ATP [cytosol] + CoA [cytosol] + H+ [extracellular space] + Palmitate [extracellular space] → PPi [cytosol] + 2 H+ [cytosol] + AMP [cytosol] + Palmitoyl-CoA [cytosol]. fatty-acid-CoA ligase (hexadecanoate transport via vectoral Co-A coupling) (EC 6.2.1.3), encoded by EGBHEG_01720.
- H2O + Palmitoyl-CoA → H+ + CoA + Palmitate in the cytosol. Palmitoyl-CoA hydrolase (EC 3.1.2.2), no gene assigned. KEGG R01274; MetaNetX MNXR99131.
- ATP + CoA + Palmitate → PPi + H+ + AMP + Palmitoyl-CoA in the cytosol. Palmitate:CoA ligase (AMP-forming) (EC 6.2.1.3), encoded by EGBHEG_01720. KEGG R01280; MetaNetX MNXR99153.
- ATP [cytosol] + CoA [cytosol] + H+ [extracellular space] + hexadecenoate [extracellular space] → PPi [cytosol] + H+ [cytosol] + AMP [cytosol] + Hexadecenoyl-CoA [cytosol]. fatty-acid-CoA ligase (hexadecenoate transport via vectoral Co-A coupling) (EC 6.2.1.3), encoded by EGBHEG_01720.
- ATP [cytosol] + CoA [cytosol] + H+ [extracellular space] + ocdca [extracellular space] → PPi [cytosol] + 2 H+ [cytosol] + AMP [cytosol] + strcoa [cytosol]. fatty-acid-CoA ligase (octadecanoate transport via vectoral Co-A coupling) (EC 6.2.1.3), encoded by EGBHEG_01720.
- H2O + strcoa → H+ + CoA + ocdca in the cytosol. Stearoyl-CoA hydrolase (EC 3.1.2.2), no gene assigned. KEGG R08174; MetaNetX MNXR99133.
- ATP + CoA + ocdca → PPi + H+ + AMP + strcoa in the cytosol. acyl-coenzyme A ligase (EC 6.2.1.3), encoded by EGBHEG_01720. MetaNetX MNXR99164.
- ATP [cytosol] + CoA [cytosol] + H+ [extracellular space] + octadecenoate [extracellular space] → PPi [cytosol] + H+ [cytosol] + AMP [cytosol] + Octadecenoyl-CoA [cytosol]. fatty-acid-CoA ligase (octadecenoate transport via vectoral Co-A coupling) (EC 6.2.1.3), encoded by EGBHEG_01720.
- ATP [cytosol] + CoA [cytosol] + H+ [extracellular space] + Hexanoate [extracellular space] → PPi [cytosol] + 2 H+ [cytosol] + AMP [cytosol] + Hexanoyl-CoA [cytosol]. fatty-acid-CoA ligase (hexanoate transport via vectoral Co-A coupling) (EC 6.2.1.3), encoded by EGBHEG_01720.
- ATP [cytosol] + CoA [cytosol] + H+ [extracellular space] + octanoate [extracellular space] → PPi [cytosol] + 2 H+ [cytosol] + AMP [cytosol] + Octanoyl-CoA [cytosol]. fatty-acid-CoA ligase (octanoate transport via vectoral Co-A coupling) (EC 6.2.1.3), encoded by EGBHEG_01720.
- ATP + CoA + octanoate → PPi + H+ + AMP + Octanoyl-CoA in the cytosol. octanoyl-CoA ligase (EC 6.2.1.3), encoded by EGBHEG_01720. MetaNetX MNXR99205.
- ATP + CoA + octadecynoate → PPi + AMP + Octadecynoyl-CoA in the cytosol. fatty-acid--CoA ligase (octadecynoate) (EC 6.2.1.3), encoded by EGBHEG_01720.
- ATP + CoA + Fatty acid (Iso-C16:1) ⇌ PPi + H+ + AMP + Iso-C16:1 CoA in the cytosol. fatty-acid--CoA ligase (Iso-C16:1) (EC 6.2.1.3), encoded by EGBHEG_01720.
- ATP + CoA + Fatty acid (Anteiso-C17:1) ⇌ PPi + H+ + AMP + Anteiso-C17:1 CoA in the cytosol. fatty-acid--CoA ligase (anteiso-C17:1) (EC 6.2.1.3), encoded by EGBHEG_01720.
- ATP + CoA + Fatty acid (Iso-C17:1) ⇌ PPi + H+ + AMP + Iso-C17:1 CoA in the cytosol. fatty-acid--CoA ligase (Iso-C17:1) (EC 6.2.1.3), encoded by EGBHEG_01720.
- ATP + CoA + fa1 → PPi + AMP + Iso-C14:0 CoA in the cytosol. fatty-acid--CoA ligase (Iso-C14:0) (EC 6.2.1.3), encoded by EGBHEG_01720.
- ATP + CoA + fa4 → PPi + AMP + Anteiso-C15:0 CoA in the cytosol. fatty-acid--CoA ligase (anteiso-C15:0) (EC 6.2.1.3), encoded by EGBHEG_01720.
- ATP + CoA + fa3 → PPi + AMP + Iso-C15:0 CoA in the cytosol. fatty-acid--CoA ligase (Iso-C15:0) (EC 6.2.1.3), encoded by EGBHEG_01720.
- ATP + CoA + fa6 → PPi + AMP + Iso-C16:0 CoA in the cytosol. fatty-acid--CoA ligase (Iso-C16:0) (EC 6.2.1.3), encoded by EGBHEG_01720.
- ATP + CoA + fa11 → PPi + AMP + Iso-C17:0 CoA in the cytosol. fatty-acid--CoA ligase (Iso-C17:0) (EC 6.2.1.3), encoded by EGBHEG_01720.
- H2O + Icosanoyl-CoA → 2 H+ + CoA + Arachidic acid in the cytosol. Icosanoyl-CoA hydrolase (EC 3.1.2.2), no gene assigned. KEGG R08175; MetaNetX MNXR111749.
- H2O + Oleoyl-CoA → H+ + CoA + Oleate in the cytosol. Oleoyl-CoA hydrolase (EC 3.1.2.2), no gene assigned. KEGG R08176; MetaNetX MNXR111750.
- ATP + CoA + Oleate → PPi + H+ + AMP + cis-octadec-9-enoyl-coa in the cytosol. acyl coa transferase (c18:1(c9)) (EC 6.2.1.3), encoded by EGBHEG_01720. MetaNetX MNXR122919.
- H2O + Linoleoyl-CoA → 2 H+ + CoA + Linoleate in the cytosol. Linoleoyl-CoA hydrolase (EC 3.1.2.2), no gene assigned. KEGG R08177; MetaNetX MNXR99136.
- H2O + alpha-Linolenoyl-CoA → 2 H+ + CoA + Linolenate in the cytosol. rxn11713 (EC 3.1.2.2), no gene assigned. KEGG R08178; MetaNetX MNXR99138.
- H2O + (5Z,8Z,11Z,14Z,17Z)-Icosapentaenoyl-CoA → 2 H+ + CoA + Eicosapentaenoic acid in the cytosol. rxn11714 (EC 3.1.2.2), no gene assigned. KEGG R08179; MetaNetX MNXR111751.
- H2O + (4Z,7Z,10Z,13Z,16Z,19Z)-Docosahexaenoyl-CoA → 2 H+ + CoA + Docosahexaenoic acid in the cytosol. rxn11715 (EC 3.1.2.2), no gene assigned. KEGG R08180; MetaNetX MNXR111752.
- H2O + gamma-Linolenoyl-CoA → 2 H+ + CoA + Gamolenic acid in the cytosol. rxn11716 (EC 3.1.2.2), no gene assigned. KEGG R08181; MetaNetX MNXR111753.
- H2O + 8,11,14-Icosatrienoyl-CoA → 2 H+ + CoA + 8,11,14-Icosatrienoate in the cytosol. rxn11717 (EC 3.1.2.2), no gene assigned. KEGG R08182; MetaNetX MNXR111754.
- H2O + Arachidonyl-CoA → 2 H+ + CoA + Arachidonate in the cytosol. rxn11718 (EC 3.1.2.2), no gene assigned. KEGG R08183; MetaNetX MNXR111755.